Carbon fixation in photosynthetic organisms in Erysipelothrix larvae
Subsystem of 1514105.0 (lanl/friendlyNets), a genome-scale metabolic model of Erysipelothrix larvae. It holds 3 reactions and 5 genes.
The model file names no subsystems; reactions are grouped by the subsystem or pathway that their identifiers have in BiGG, VMH, KEGG or MetaCyc, so a group may be only a fragment of its pathway.

1. Sedoheptulose 1,7-bisphosphate D-glyceraldehyde-3-phosphate-lyase (rxn01334_c0), EC 4.1.2.-, 4.1.2.13
   Sedoheptulose 1,7-bisphosphate ⇌ D-Erythrose4-phosphate + Glycerone-phosphate  (cytosol)
   Genes: WP_067632098.1 or WP_067634354.1

2. D-Fructose 6-phosphate:D-glyceraldehyde-3-phosphate glycolaldehyde transferase (rxn00785_c0), EC 2.2.1.1
   D-fructose-6-phosphate + Glyceraldehyde3-phosphate ⇌ D-Xylulose5-phosphate + D-Erythrose4-phosphate  (cytosol)
   Genes: WP_067633273.1 or WP_067633275.1 or WP_067634215.1

3. D-fructose-6-phosphate D-erythrose-4-phosphate-lyase (adding phosphate, acetyl-phosphate-forming) (rxn15060_c0), EC 4.1.2.22
   Phosphate + 6-O-phosphonato-beta-D-fructofuranose → H2O + Acetylphosphate + D-Erythrose4-phosphate  (cytosol)